# Cationic antimicrobial peptide (CAMP) resistance - Klebsiella michiganensis RC10
KEGG pathway kmi01503
Organism: Klebsiella michiganensis RC10 (Prokaryotes > Bacteria > Enterobacteria > Klebsiella)
Projected from a reference pathway through KEGG orthologs, so not all of it need apply to this organism.
Class: Human Diseases > Drug resistance: antimicrobial

Cationic antimicrobial peptides (CAMPs) play an important role in host defense against microbial infection and are key components of the innate immune response. These are found among all classes of life ranging from prokaryotes to humans. In addition to the natural peptides, thousands of synthetic variants have been produced. CAMPs weaken the integrity of the bacterial inner and outer membranes and subsequently kill bacterial cells. On the other hand, bacteria have developed a number of mechanisms against CAMPs. These resistance mechanisms include decreased affinity to CAMPs by substitution of anionic cell surface constituents with cationic molecules; biosynthesis and crosslinking of cell envelope components; external trapping mechanisms that bind or neutralize the CAMPs by direct secretion of proteins, or the release of CAMPs binding molecules from the host cell surface; membrane efflux pumps; and production of peptidases.

Interactions and regulation (reference wiring, genes placed by orthology)
C18G peptide activates VW41_08465 [phoQ].
VW41_08465 [phoQ] activates VW41_08470 [phoP].
VW41_08470 [phoP] induces expression of pagP, VW41_09725 [arnB], VW41_09730 [arnC], VW41_09735 [arnA], VW41_09740 [arnD], arnT, VW41_09750 [arnE] and VW41_09755 [arnF].
VW41_21130 [basS] activates VW41_21125 [basR].
VW41_21125 [basR] induces expression of VW41_09725 [arnB], VW41_09730 [arnC], VW41_09735 [arnA], VW41_09740 [arnD], arnT, VW41_09750 [arnE], VW41_09755 [arnF] and VW41_09300 [eptA].
VW41_12050 [sapA] binds VW41_12055 [sapB].
VW41_12065 [sapD] binds VW41_12055 [sapB].
VW41_12070 [sapF] binds VW41_12060 [sapC].
VW41_03940 [cutF] activates cpxA.
cpxA activates VW41_00330 [cpxR].
VW41_00330 [cpxR] induces expression of amiC/VW41_02075 [amiABC]/VW41_16320 [amiABC], VW41_08345 [ldtA_B_C_E], VW41_03790 [degP], VW41_00035 [dsbA], VW41_21890 [PPIA] and VW41_10720 [marA].
VW41_10720 [marA] induces expression of VW41_07780 [acrA]/VW41_16755 [acrA]/VW41_10910 [acrA], VW41_07775 [acrB]/VW41_16760 [acrB]/VW41_10905 [acrB] and VW41_20445 [tolC].
VW41_07780 [acrA]/VW41_16755 [acrA]/VW41_10910 [acrA] binds VW41_07775 [acrB]/VW41_16760 [acrB]/VW41_10905 [acrB].
The complex of VW41_07780 [acrA]/VW41_16755 [acrA]/VW41_10910 [acrA] + VW41_07775 [acrB]/VW41_16760 [acrB]/VW41_10905 [acrB] binds VW41_20445 [tolC].
VW41_03875 [lpxA] activates KDO2-lipid A.
VW41_04270 [dltC] binds D-Alanine.

Genes
VW41_08465: sensor protein PhoQ [K07637; EC 2.7.13.3]
VW41_08470: transcriptional regulator [K07660]
VW41_23140: phosphoethanolamine transferase [K12975; EC 2.7.8.42]
pagP (VW41_05645): phospholipid:lipid A palmitoyltransferase [K12973; EC 2.3.1.251]
VW41_09725: UDP-4-amino-4-deoxy-L-arabinose-oxoglutarate aminotransferase [K07806; EC 2.6.1.87]
VW41_09730: UDP phosphate 4-deoxy-4-formamido-L-arabinose transferase [K10012; EC 2.4.2.53]
VW41_09735: UDP-4-amino-4-deoxy-L-arabinose formyltransferase [K10011; EC 2.1.2.13, 1.1.1.305]
VW41_09740: 4-deoxy-4-formamido-L-arabinose-phospho-UDP deformylase [K13014; EC 3.5.1.-]
arnT (VW41_09745): 4-amino-4-deoxy-L-arabinose transferase [K07264; EC 2.4.2.43]
VW41_09750: 4-amino-4-deoxy-L-arabinose-phospho-UDP flippase [K12962]
VW41_09755: 4-amino-4-deoxy-L-arabinose-phospho-UDP flippase [K12963]
VW41_21130: sensor protein BasS/PmrB [K07643; EC 2.7.13.3]
VW41_21125: XRE family transcriptional regulator [K07771]
VW41_09300: hydrolase [K03760; EC 2.7.8.43]
VW41_12050: peptide ABC transporter substrate-binding protein [K19226]
VW41_12055: peptide ABC transporter permease [K19227]
VW41_12060: peptide ABC transporter permease [K19228]
VW41_12065: peptide ABC transporter ATP-binding protein [K19229]
VW41_12070: peptide ABC transporter ATP-binding protein [K19230]
VW41_03940: copper homeostasis protein [K06079]
cpxA (VW41_00325): two-component sensor protein [K07640; EC 2.7.13.3]
VW41_00330: transcriptional regulator [K07662]
VW41_02075: N-acetylmuramoyl-l-alanine amidase II [K01448; EC 3.5.1.28]
VW41_16320: N-acetylmuramoyl-l-alanine amidase I [K01448; EC 3.5.1.28]
amiC (VW41_19295): N-acetylmuramoyl-L-alanine amidase [K01448; EC 3.5.1.28]
VW41_08345: peptigoglycan-binding protein LysM [K19236]
VW41_03790: serine endoprotease [K04771; EC 3.4.21.107]
VW41_00035: protein disulfide isomerase [K03673; EC 1.8.4.15]
VW41_21890: peptidylprolyl isomerase [K03767; EC 5.2.1.8]
VW41_10720: transcriptional regulator [K13632]
VW41_07780: acriflavine resistance protein E [K03585]
VW41_16755: multidrug transporter [K03585]
VW41_10910: hemolysin D [K03585]
VW41_07775: multidrug transporter [K18138]
VW41_16760: multidrug transporter [K18138]
VW41_10905: multidrug transporter [K18138]
VW41_20445: membrane protein [K12340]
VW41_03875: UDP-N-acetylglucosamine acyltransferase [K00677; EC 2.3.1.129]
VW41_04275: AMP-dependent synthetase [K03367; EC 6.1.1.13]
VW41_04280: cytochrome C552 [K03739]
VW41_04270: cytochrome C550 [K14188; EC 6.1.1.13]
